Polyprenyl Metabolism in an organism or community that the file does not name
Subsystem of SRR9220364.asm1 (Gibbons-Lab/2021_microbiome_course_data), a genome-scale metabolic model of an organism or community that the file does not name. It holds 8 reactions and 3 genes.
The model file names no subsystems; reactions are grouped by the subsystem or pathway that their identifiers have in BiGG, VMH, KEGG or MetaCyc, so a group may be only a fragment of its pathway.

1. HMEDS
   2-C-methyl-D-erythritol 2,4-cyclodiphosphate + 2 Reduced ferredoxin => 2 Oxidized ferredoxin + H2O + Hmbpp c  (cytosol)
   Genes: k141_21_197

2. HMEDR
   2 H+ + Hmbpp c + NADH => H2O + Isopentenyl diphosphate + NAD+  (cytosol)
   Genes: k141_21_110

3. DCPDPS
   Farnesyl diphosphate + 7 Isopentenyl diphosphate => (E,E,E,E,E,E,E,Z,Z) Decaprenyl diphosphate + 7 Diphosphate  (cytosol)

4. UDPDPS2
   (E,E,E,E,E,E,E,Z,Z) Decaprenyl diphosphate + Isopentenyl diphosphate + H+ => Diphosphate + Undecaprenyl diphosphate  (cytosol)
   Genes: k141_21_194

5. Decaprenyl synthase (DPPS), EC 2.5.1.91
   Farnesyl diphosphate + 7 Isopentenyl diphosphate => All trans Decaprenyl diphosphate + 7 Diphosphate  (cytosol)
   Genes: k141_21_194

6. Undecaprenyl-diphosphate synthase (UDPDPS)
   All trans Decaprenyl diphosphate + Isopentenyl diphosphate + H+ => Diphosphate + Undecaprenyl diphosphate  (cytosol)
   Genes: k141_21_194

7. IPDPUDCT
   Geranylgeranyl diphosphate + 7 Isopentenyl diphosphate + H+ => 7 Diphosphate + Undecaprenyl diphosphate  (cytosol)
   Genes: k141_21_194

8. 2C-methyl-D-erythritol 2,4 cyclodiphosphate dehydratase (MECDPDH)
   2-C-methyl-D-erythritol 2,4-cyclodiphosphate + H+ => 1-hydroxy-2-methyl-2-(E)-butenyl 4-diphosphate + H2O  (cytosol)
   Genes: k141_21_197